Lachnoclostridium_13 (cgj-tang/MAMBO_MCMC_run): One carbon pool by folate
Organism: an organism or community that the file does not name
9 reactions and 10 genes.
The model file names no subsystems; reactions are grouped by the subsystem or pathway that their identifiers have in BiGG, VMH, KEGG or MetaCyc, so a group may be only a fragment of its pathway.

- NADP + 5-Methyltetrahydrofolate <-> NADPH + H+ + 5-10-Methylenetetrahydrofolate in the cytosol_0. 5-methyltetrahydrofolate:NADP+ oxidoreductase (EC 1.5.1.20), encoded by kb|g.2632.peg.1278.
- NAD + 5-Methyltetrahydrofolate <-> NADH + H+ + 5-10-Methylenetetrahydrofolate in the cytosol_0. 5-methyltetrahydrofolate:NAD+ oxidoreductase (EC 1.5.1.20), encoded by kb|g.2632.peg.1278.
- NADP + 5-10-Methylenetetrahydrofolate <-> NADPH + 5-10-Methenyltetrahydrofolate in the cytosol_0. 5,10-methylenetetrahydrofolate:NADP+ oxidoreductase (EC 1.5.1.5), encoded by ((kb|g.2632.peg.2935) or (kb|g.2632.peg.799)) and ((kb|g.2632.peg.2935) or (kb|g.2632.peg.799)).
- NH3 + 5-10-Methenyltetrahydrofolate -> 2 H+ + 5-Formiminotetrahydrofolate in the cytosol_0. 5-Formiminotetrahydrofolate ammonia-lyase (cyclizing) (EC 4.3.1.4), encoded by (kb|g.2632.peg.140) or (kb|g.2632.peg.2606).
- H2O + 5-10-Methenyltetrahydrofolate <-> H+ + 10-Formyltetrahydrofolate in the cytosol_0. 5,10-Methenyltetrahydrofolate 5-hydrolase(decyclizing) (EC 3.5.4.9), encoded by (((kb|g.2632.peg.2935) or (kb|g.2632.peg.799)) and ((kb|g.2632.peg.2935) or (kb|g.2632.peg.799))) or ((kb|g.2632.peg.97) or (kb|g.2632.peg.1773)).
- ATP + Formate + Tetrahydrofolate <-> ADP + Phosphate + 10-Formyltetrahydrofolate in the cytosol_0. Formate:tetrahydrofolate ligase (ADP-forming) (EC 6.3.4.3), encoded by (kb|g.2632.peg.97) or (kb|g.2632.peg.1773).
- ATP + 5-Formyltetrahydrofolate -> ADP + Phosphate + 5-10-Methenyltetrahydrofolate in the cytosol_0. 5-Formyltetrahydrofolate cyclo-ligase (ADP-forming) (EC 6.3.3.2), encoded by kb|g.2632.peg.1761.
- NADP + Tetrahydrofolate <-> NADPH + H+ + Dihydrofolate in the cytosol_0. 5,6,7,8-Tetrahydrofolate:NADP+ oxidoreductase (EC 1.5.1.3), encoded by (kb|g.2632.peg.2878) or (kb|g.2632.peg.3718).
- NADP + Dihydrofolate <-> NADPH + H+ + Folate in the cytosol_0. Dihydrofolate:NADP+ oxidoreductase (EC 1.5.1.3), encoded by (kb|g.2632.peg.2878) or (kb|g.2632.peg.3718).

Genes: kb|g.2632.peg.140, kb|g.2632.peg.2606, kb|g.2632.peg.1278, kb|g.2632.peg.97, kb|g.2632.peg.1773, kb|g.2632.peg.2935, kb|g.2632.peg.799, kb|g.2632.peg.2878, kb|g.2632.peg.3718, kb|g.2632.peg.1761